Pathway: DNA replication - Borreliella burgdorferi B31
KEGG pathway bbu03030
Organism: Borreliella burgdorferi B31 (Prokaryotes > Bacteria > Spirochaetota > Borreliella)
The steps and any description are KEGG's general ones. This genome's genes are matched to them by orthology.
Class: Genetic Information Processing > Replication and repair

[Genes]
- BB_0579: DNA polymerase III subunit alpha [K02337; EC 2.7.7.7]
- BB_0461: DNA polymerase III, subunits gamma and tau [K02343; EC 2.7.7.7]
- BB_0765: conserved hypothetical protein [K02343; EC 2.7.7.7]
- BB_0455: DNA polymerase III, delta subunit superfamily [K02340; EC 2.7.7.7]
- dnaN (BB_0438): DNA polymerase III, beta subunit [K02338; EC 2.7.7.7]
- BB_G32: putative replicative helicase [K02314; EC 5.6.2.3]
- dnaB (BB_0111): replicative DNA helicase [K02314; EC 5.6.2.3]
- BB_0114: single-stranded DNA-binding protein (SSB) (Helix-destabilizingprotein) [K03111]
- rnhB (BB_0046): ribonuclease HII [K03470; EC 3.1.26.4]
- polA (BB_0548): DNA polymerase I superfamily [K02335; EC 2.7.7.7]
- ligA (BB_0552): DNA ligase, NAD-dependent [K01972; EC 6.5.1.2]
